thiazole component of thiamine diphosphate biosynthesis II in an organism or community that the file does not name
Subsystem of akk_GCF_018847015.1 (Zhangjyfree/fast-mic-manuscript), a genome-scale metabolic model of an organism or community that the file does not name. It holds 4 reactions and 4 genes.

1. 1-Deoxy-D-xylulose-5-phosphate pyruvate-lyase (carboxylating), EC 2.2.1.7
   H+ + Pyruvate + Glyceraldehyde3-phosphate => CO2 + 1-deoxy-D-xylulose5-phosphate  (cytosol)
   Genes: NZ_CP072018_1_579
   KEGG R05636; MetaNetX MNXR97831

2. thiazole synthase, EC 2.8.1.10
   1-deoxy-D-xylulose5-phosphate + C-terminal Gly-NH-CH(2)-C(O)SH residue + Iminoglycine => 2 H2O + (2R,5Z)-4-methyl-5-[2-(phosphonatooxy)ethylidene]-2,5-dihydro-1,3-thiazole-2-carboxylate + C-terminal Gly-Gly residue  (cytosol)
   Genes: NZ_CP072018_1_846

3. RXN-9787, EC 2.8.1.7
   L-Cysteine + a [ThiI sulfur-carrier protein]-L-cysteine => L-Alanine + a ThiI persulfide  (cytosol)
   Genes: NZ_CP072018_1_1394 or NZ_CP072018_1_1734

4. RXN-9788, EC 2.8.1.7
   2 Reducedferredoxin + a ThiI persulfide + Adenylated-ThiS-Proteins => AMP + 2 Oxidizedferredoxin + a [ThiI sulfur-carrier protein]-L-cysteine + C-terminal Gly-NH-CH(2)-C(O)SH residue  (cytosol)
   Genes: NZ_CP072018_1_1394 or NZ_CP072018_1_1734

Genes: NZ_CP072018_1_579, NZ_CP072018_1_1394, NZ_CP072018_1_1734, NZ_CP072018_1_846